Cardiolipin Biosynthesis CL(11:0/a-15:0/i-22:0/23:0) (SMP0613121)

Organism: Rattus norvegicus
Category: Metabolite Pathway / Metabolic
Propagated by homology from SMP0186391

Description:
Cardiolipin (CL) is an important component of the inner mitochondrial membrane where it constitutes about 20% of the total lipid composition. It is essential for the optimal function of numerous enzymes that are involved in mitochondrial energy metabolism (Wikipedia). Cardiolipin biosynthesis occurs mainly in the mitochondria, but there also exists an alternative synthesis route for CDP-diacylglycerol that takes place in the endoplasmic reticulum. This second route may supplement this pathway. All membrane-localized enzymes are coloured dark green in the image. First, dihydroxyacetone phosphate (or glycerone phosphate) from glycolysis is used by the cytosolic enzyme glycerol-3-phosphate dehydrogenase [NAD(+)] to synthesize sn-glycerol 3-phosphate. Second, the mitochondrial outer membrane enzyme glycerol-3-phosphate acyltransferase esterifies an acyl-group to the sn-1 position of sn-glycerol 3-phosphate to form 1-acyl-sn-glycerol 3-phosphate (lysophosphatidic acid or LPA). Third, the enzyme 1-acyl-sn-glycerol-3-phosphate acyltransferase converts LPA into phosphatidic acid (PA or 1,2-diacyl-sn-glycerol 3-phosphate) by esterifying an acyl-group to the sn-2 position of the glycerol backbone. PA is then transferred to the inner mitochondrial membrane to continue cardiolipin synthesis. Fourth, magnesium-dependent phosphatidate cytidylyltransferase catalyzes the conversion of PA into CDP-diacylglycerol. Fifth, CDP-diacylglycerol--glycerol-3-phosphate 3-phosphatidyltransferase synthesizes phosphatidylglycerophosphate (PGP). Sixth, phosphatidylglycerophosphatase and protein-tyrosine phosphatase dephosphorylates PGP to form phosphatidylglycerol (PG). Last, cardiolipin synthase catalyzes the synthesis of cardiolipin by transferring a phosphatidyl group from a second CDP-diacylglycerol to PG. It requires a divalent metal cation cofactor.

References:
PMID 15057822, PMID 22673903, PMID 15489334, PMID 15632090